One subsystem of AGORA2 Staphylococcus aureus subsp aureus NN50, a genome-scale metabolic model of Staphylococcus aureus subsp aureus NN50, version 2.01: 3 reactions and 4 genes.

- H2O + O-Phospho-4-hydroxy-L-threonine -> 4-Hydroxy-L-threonine + phosphate in the cytosol. 4-Hydroxy-L-threonine synthase (EC 4.2.3.1), encoded by NN50_RS10445. MetaNetX MNXR239.
- 4-Phospho-D-erythronate + NAD+ <-> H+ + NADH + 2-Oxo-3-hydroxy-4-phosphobutanoate in the cytosol. Erythronate 4-phosphate (4per) dehydrogenase (EC 1.1.1.290), encoded by 1112349.3.1305_4.peg. MetaNetX MNXR4160.
- Glyceraldehyde 3-phosphate + L-glutamine + D-ribulose 5-phosphate(2-) -> L-glutamate + 3 H2O + H+ + phosphate + Pyridoxal 5-phosphate in the cytosol. Pyridoxine biosynthesis glutamine amidotransferase (EC 2.4.2.-), encoded by NN50_RS12325 or NN50_RS12330. MetaNetX MNXR79873.

Genes: NN50_RS10445, 1112349.3.1305_4.peg, NN50_RS12325, NN50_RS12330

Subsystem: Vitamin B6 metabolism